NUCLEOTIDE METABOLISM in an organism or community that the file does not name
Subsystem of reduced_model_S9 (LewisLabUCSD/iCHO3K), a genome-scale metabolic model of an organism or community that the file does not name. It holds 164 reactions and 139 genes.

1. adenylate kinase (ADK1), EC 2.7.4.3
   atp c10h12n5o13p3 + amp c10h12n5o7p <=> 2 adp c10h12n5o10p2  (cytosol)
   Genes: Cmpk1 or Ak1 or Ak5 or Ak7 or Ak8 or Ak9 or LOC100774576

2. adenylate kinase, mitochondrial (ADK1m), EC 2.7.4.3
   atp c10h12n5o13p3 + amp c10h12n5o7p <=> 2 adp c10h12n5o10p2  (mitochondrion)
   Genes: Ak2 or Ak3 or LOC100774512 or Ak4

3. adentylate kinase (GTP) (ADK3), EC 2.7.4.10, 2.7.4.4
   amp c10h12n5o7p + gtp c10h12n5o14p3 <=> adp c10h12n5o10p2 + gdp c10h12n5o11p2  (cytosol)
   Genes: Ak5 or Ak7 or Ak8

4. adentylate kinase (GTP) (ADK3m), EC 2.7.4.10, 2.7.4.4
   gtp c10h12n5o14p3 + amp c10h12n5o7p <=> adp c10h12n5o10p2 + gdp c10h12n5o11p2  (mitochondrion)
   Genes: Ak3

5. adenylate cyclase (ADNCYC), EC 4.6.1.1
   atp c10h12n5o13p3 => diphosphate + camp c10h11n5o6p  (cytosol)
   Genes: Adcy1 or Adcy2 or Adcy3 or Adcy4 or Adcy5 or Adcy6 or Adcy7 or Adcy9 or Adcy10 or LOC113837458

6. adenosine kinase, nucleus (ADNK1n), EC 2.7.1.20, 2.7.1.74
   atp c10h12n5o13p3 + adenosine => proton + adp c10h12n5o10p2 + amp c10h12n5o7p  (nucleus)
   Genes: Adk

7. ADPribose diphosphatase (ADPRDP), EC 3.6.1.13
   h2o + adpribose c15h21n5o14p2 => amp c10h12n5o7p + 2 proton + alpha-d-ribose 5-phosphate  (cytosol)
   Genes: Nudt5 or Adprm

8. Adenosine monophosphate deaminase (AMPDA), EC 3.5.4.17, 3.5.4.6
   amp c10h12n5o7p + proton + h2o => ammonium + imp c10h11n4o8p  (cytosol)
   Genes: Ampd2 or Ampd1 or Ampd3

9. adenylosuccinate synthase (ADSS), EC 6.3.4.4
   l-aspartate(1-) + gtp c10h12n5o14p3 + imp c10h11n4o8p => 2 proton + phosphate + gdp c10h12n5o11p2 + n6-(1,2-dicarboxyethyl)-amp  (cytosol)
   Genes: Adss2 or Adss1

10. adenylosuccinate lyase (ADSL1)
   n6-(1,2-dicarboxyethyl)-amp => fumarate + amp c10h12n5o7p  (cytosol)
   Genes: Adsl

11. IMP dehydrogenase (IMPD), EC 1.1.1.205
   h2o + nicotinamide adenine dinucleotide + imp c10h11n4o8p => proton + nicotinamide adenine dinucleotide - reduced + xanthosine 5'-phosphate  (cytosol)
   Genes: Impdh1 or Impdh2

12. GMP synthase (GMPS2), EC 6.3.5.2
   atp c10h12n5o13p3 + h2o + l-glutamine + xanthosine 5'-phosphate => amp c10h12n5o7p + 2 proton + diphosphate + l-glutamate(1-) + gmp c10h12n5o8p  (cytosol)
   Genes: Gmps

13. guanylate kinase (GMP:ATP) (GK1), EC 2.7.4.8
   atp c10h12n5o13p3 + gmp c10h12n5o8p <=> adp c10h12n5o10p2 + gdp c10h12n5o11p2  (cytosol)
   Genes: Guk1

14. GMP reductase (GMPR), EC 1.7.1.7
   2 proton + nicotinamide adenine dinucleotide phosphate - reduced + gmp c10h12n5o8p => ammonium + nicotinamide adenine dinucleotide phosphate + imp c10h11n4o8p  (cytosol)
   Genes: Gmpr2 or Gmpr

15. 5'-nucleotidase (GMP) (NTD9), EC 3.1.3.5
   h2o + gmp c10h12n5o8p => phosphate + guanosine  (cytosol)
   Genes: Nt5c2 or Nt5c or Nt5c1b or Nt5c1a or Nt5c3a or Nt5e

16. 5'-nucleotidase (XMP) (NTD10), EC 3.1.3.5
   h2o + xanthosine 5'-phosphate => phosphate + xanthosine  (cytosol)
   Genes: Nt5c2 or Nt5c or Nt5c1b or Nt5c1a or Nt5c3a or Nt5e

17. purine-nucleoside phosphorylase (Xanthosine) (PUNP7), EC 2.4.2.-, 2.4.2.1
   phosphate + xanthosine <=> alpha-d-ribose 1-phosphate + xanthine  (cytosol)
   Genes: Pnp

18. purine-nucleoside phosphorylase (Adenosine) (PUNP1), EC 2.4.2.1
   phosphate + adenosine <=> adenine + alpha-d-ribose 1-phosphate  (cytosol)
   Genes: Pnp

19. ATP diphosphohydrolase (ATPH1e), EC 3.6.1.5
   2 h2o + atp c10h12n5o13p3 => 2 proton + 2 phosphate + amp c10h12n5o7p  (extracellular space)
   Genes: Entpd3 or Entpd2 or Entpd5 or Entpd1 or Entpd6 or Entpd3

20. ATP diphosphohydrolase (ATPH2e), EC 3.1.3, 3.1.3.2, 3.6.1.15
   h2o + adp c10h12n5o10p2 => proton + phosphate + amp c10h12n5o7p  (extracellular space)
   Genes: Entpd3 or Entpd2 or Entpd5 or Entpd1 or Entpd6 or Entpd8

21. 3',5'-bisphosphate nucleotidase (BPNT), EC 3.1.3.7, 3.1.3.97
   h2o + adenosine 3',5'-bismonophosphate => amp c10h12n5o7p + phosphate  (cytosol)
   Genes: Bpnt1

22. ATPcytidine 5-phosphotransferase (CYTDK1), EC 2.7.1.213, 2.7.1.48
   atp c10h12n5o13p3 + cytidine => proton + adp c10h12n5o10p2 + cmp c9h12n3o8p  (cytosol)
   Genes: Uck1 or Uck2

23. cytidylate kinase (CMP) (CYTK1), EC 2.7.4.14, 2.7.4.25
   atp c10h12n5o13p3 + cmp c9h12n3o8p <=> adp c10h12n5o10p2 + cdp c9h12n3o11p2  (cytosol)
   Genes: Cmpk1 or Ak9 or Ak7 or Ak8

24. cytidylate kinase (CMP,dGTP) (CYTK10)
   dgtp c10h12n5o13p3 + cmp c9h12n3o8p <=> cdp c9h12n3o11p2 + dgdp c10h12n5o10p2  (cytosol)
   Genes: Cmpk1

25. cytidylate kinase (CMP)(GTP) (CYTK3)
   gtp c10h12n5o14p3 + cmp c9h12n3o8p <=> gdp c10h12n5o11p2 + cdp c9h12n3o11p2  (cytosol)
   Genes: Cmpk1 or Ak9 or Ak5 or Ak7 or Ak8

26. cytidylate kinase (dCMP) (CYTK5)
   ctp c9h12n3o14p3 + dcmp c9h12n3o7p <=> cdp c9h12n3o11p2 + dcdp c9h12n3o10p2  (cytosol)
   Genes: Cmpk1

27. cytidylate kinase (CMP,CTP) (CYTK6)
   ctp c9h12n3o14p3 + cmp c9h12n3o8p <=> 2 cdp c9h12n3o11p2  (cytosol)
   Genes: Cmpk1

28. cytidylate kinase (CMP,UTP) (CYTK7)
   Uridine 5'-triphosphate + cmp c9h12n3o8p <=> udp c9h11n2o12p2 + cdp c9h12n3o11p2  (cytosol)
   Genes: Cmpk1

29. cytidylate kinase (CMP,dATP) (CYTK8)
   datp c10h12n5o12p3 + cmp c9h12n3o8p <=> cdp c9h12n3o11p2 + dadp c10h12n5o9p2  (cytosol)
   Genes: Cmpk1

30. cytidylate kinase (CMP,dCTP) (CYTK9)
   cmp c9h12n3o8p + dctp c9h12n3o13p3 <=> cdp c9h12n3o11p2 + dcdp c9h12n3o10p2  (cytosol)
   Genes: Cmpk1

31. nucleoside-diphosphate kinase (ATP:CDP) (NDPK3), EC 2.7.4.6
   atp c10h12n5o13p3 + cdp c9h12n3o11p2 <=> adp c10h12n5o10p2 + ctp c9h12n3o14p3  (cytosol)
   Genes: LOC100765627 or Nme7 or Nme3 or Ak9

32. Dna-Directed Rna Polymerase (HMR_7161)
   0.18 atp c10h12n5o13p3 + 0.34 gtp c10h12n5o14p3 + 0.3 ctp c9h12n3o14p3 + 0.18 Uridine 5'-triphosphate => diphosphate + rna  (cytosol)
   Genes: LOC100766101 or Polr3b or Ripor1 or Polr2b or Polr3e or Polr1h or Polr1a or Tut7 or LOC100773010 or Polr2e or Polrmt or Polr2f or Polr2c or LOC100765719 or Polr3g or Papolg or Polr3gl or Polr1b or Polr3f or Tut4 or Polr1e or Polr2d or Polr2k or Polr3a or Tut1 or LOC100765374 or Polr2h or Tent2 or Polr2g or Polr3d or Polr1c or LOC100761930 or Nqo1 or Polr2a or Polr3c or Polr1d or Papolb

33. Exodeoxyribonuclease Iii (HMR_7164)
   h2o + rna => 0.18 amp c10h12n5o7p + 0.18 ump c9h11n2o9p + 0.3 cmp c9h12n3o8p + 0.34 gmp c10h12n5o8p  (cytosol)
   Genes: Rad1 or Rad9a or Trex2 or Trex1

34. dUTP:cytidine 5-phosphotransferase (r0531)
   cytidine + dutp c9h11n2o14p3 <=> proton + cmp c9h12n3o8p + dudp c9h11n2o11p2  (cytosol)
   Genes: Uck1 or Uck2

35. nucleoside-diphosphatase (dUDP) (NDP8), EC 3.6.1.23
   h2o + dudp c9h11n2o11p2 => proton + phosphate + dump c9h11n2o8p  (cytosol)
   Genes: Dtymk

36. thymidylate synthase (TMDS), EC 2.1.1.45
   5,10-methylenetetrahydrofolate + dump c9h11n2o8p => 7,8-dihydrofolate + dtmp c10h13n2o8p  (cytosol)
   Genes: Tyms

37. 2-deoxynucleoside 5-phosphate N-hydrolase (DNPH4)
   2 h2o + dtmp c10h13n2o8p => d-ribitol 5-phosphate + thymine c5h6n2o2  (cytosol)
   Genes: Dnph1

38. dTMP kinase (DTMPK), EC 2.7.4.12, 2.7.4.13, 2.7.4.9
   atp c10h12n5o13p3 + dtmp c10h13n2o8p <=> adp c10h12n5o10p2 + dtdp c10h13n2o11p2  (cytosol)
   Genes: Dtymk

39. nucleoside-diphosphate kinase (ATP:dTDP) (NDPK4), EC 2.7.4.6
   atp c10h12n5o13p3 + dtdp c10h13n2o11p2 <=> adp c10h12n5o10p2 + dttp c10h13n2o14p3  (cytosol)
   Genes: LOC100765627 or Nme7 or Nme3 or Ak9

40. dTTP diphosphatase (DTTPDP)
   h2o + dttp c10h13n2o14p3 => proton + diphosphate + dtmp c10h13n2o8p  (cytosol)
   Genes: Dctpp1

41. uridylate kinase (dUMP) (URIDK2)
   atp c10h12n5o13p3 + dump c9h11n2o8p <=> adp c10h12n5o10p2 + dudp c9h11n2o11p2  (cytosol)
   Genes: Cmpk1 or Dtymk

42. Nucleoside-diphosphate kinase (ATP:dUDP) (NDPK6), EC 2.7.4.6
   atp c10h12n5o13p3 + dudp c9h11n2o11p2 <=> adp c10h12n5o10p2 + dutp c9h11n2o14p3  (cytosol)
   Genes: LOC100765627 or Nme7 or Nme3 or Ak9

43. dUTP:uridine 5-phosphotransferase Pyrimidine metabolism EC:2.7.1.48 (r1156)
   dutp c9h11n2o14p3 + uridine <=> proton + ump c9h11n2o9p + dudp c9h11n2o11p2  (cytosol)
   Genes: Uck2 or Uck1 or Uckl1

44. UMP kinase (UMPK), EC 2.7.4.14, 2.7.4.22, 2.7.4.4
   atp c10h12n5o13p3 + ump c9h11n2o9p <=> adp c10h12n5o10p2 + udp c9h11n2o12p2  (cytosol)
   Genes: Cmpk1

45. cytidylate kinase (dCMP,UTP) (CYTK14)
   Uridine 5'-triphosphate + dcmp c9h12n3o7p <=> udp c9h11n2o12p2 + dcdp c9h12n3o10p2  (cytosol)
   Genes: Cmpk1

46. cytidylate kinase (dCMP,dGTP) (CYTK11)
   dgtp c10h12n5o13p3 + dcmp c9h12n3o7p <=> dgdp c10h12n5o10p2 + dcdp c9h12n3o10p2  (cytosol)
   Genes: Cmpk1

47. cytidylate kinase (dCMP,dCTP) (CYTK12)
   dctp c9h12n3o13p3 + dcmp c9h12n3o7p <=> 2 dcdp c9h12n3o10p2  (cytosol)
   Genes: Cmpk1

48. cytidylate kinase (dCMP,dATP) (CYTK13)
   datp c10h12n5o12p3 + dcmp c9h12n3o7p <=> dadp c10h12n5o9p2 + dcdp c9h12n3o10p2  (cytosol)
   Genes: Cmpk1

49. adenylate kinase (d form) (ADKd)
   datp c10h12n5o12p3 + damp c10h12n5o6p <=> 2 dadp c10h12n5o9p2  (cytosol)
   Genes: Cmpk1 or Ak5

50. deoxyadenylate kinase (DADK1)
   atp c10h12n5o13p3 + damp c10h12n5o6p <=> adp c10h12n5o10p2 + dadp c10h12n5o9p2  (cytosol)
   Genes: Cmpk1 or Ak1 or Ak5 or Ak7 or Ak8 or Ak9

51. deoxyadenylate kinase (GTP) (DADK3)
   gtp c10h12n5o14p3 + damp c10h12n5o6p <=> gdp c10h12n5o11p2 + dadp c10h12n5o9p2  (cytosol)
   Genes: Cmpk1

52. Nucleoside-diphosphate kinase (ATP:dADP) (NDPK8), EC 2.7.4.6
   atp c10h12n5o13p3 + dadp c10h12n5o9p2 <=> adp c10h12n5o10p2 + datp c10h12n5o12p3  (cytosol)
   Genes: LOC100765627 or Nme7 or Nme3 or Ak9

53. dATP diphosphatase (DATPDP)
   h2o + datp c10h12n5o12p3 => proton + diphosphate + damp c10h12n5o6p  (cytosol)
   Genes: Dctpp1

54. 2-deoxynucleoside 5-phosphate N-hydrolase (DNPH2)
   2 h2o + damp c10h12n5o6p => adenine + d-ribitol 5-phosphate  (cytosol)
   Genes: Dnph1

55. 5'-nucleotidase (dAMP) (NTD6), EC 3.1.3.5, 3.1.3.89
   h2o + damp c10h12n5o6p => phosphate + deoxyadenosine  (cytosol)
   Genes: Nt5c2 or Nt5c or Nt5c1b or Nt5c1a or Nt5c3a or Nt5e

56. Deoxyadenosine deaminase (DADA), EC 3.5.4.4
   proton + h2o + deoxyadenosine => ammonium + deoxyinosine  (cytosol)
   Genes: Ada

57. deoxyadenosine kinase (DADNK), EC 2.7.1.145, 2.7.1.74, 2.7.1.76
   atp c10h12n5o13p3 + deoxyadenosine => proton + adp c10h12n5o10p2 + damp c10h12n5o6p  (cytosol)
   Genes: Adk

58. UMP kinase (dATP) (UMPK5)
   datp c10h12n5o12p3 + ump c9h11n2o9p <=> udp c9h11n2o12p2 + dadp c10h12n5o9p2  (cytosol)
   Genes: Cmpk1

59. nucleoside-diphosphate kinase (ATP:UDP) (NDPK2), EC 2.7.4.6
   atp c10h12n5o13p3 + udp c9h11n2o12p2 <=> adp c10h12n5o10p2 + Uridine 5'-triphosphate  (cytosol)
   Genes: LOC100765627 or Nme7 or Nme3 or Ak9

60. CTP synthase (NH4) (CTPS1), EC 6.3.4.2
   atp c10h12n5o13p3 + ammonium + Uridine 5'-triphosphate => 2 proton + phosphate + adp c10h12n5o10p2 + ctp c9h12n3o14p3  (cytosol)
   Genes: Ctps1 or Ctps2

61. UMP kinase (CTP) (UMPK2)
   ctp c9h12n3o14p3 + ump c9h11n2o9p <=> udp c9h11n2o12p2 + cdp c9h12n3o11p2  (cytosol)
   Genes: Cmpk1

62. ribonucleoside-diphosphate reductase (CDP) (RNDR3), EC 1.17.4.1
   reduced thioredoxin + cdp c9h12n3o11p2 => h2o + oxidized thioredoxin + dcdp c9h12n3o10p2  (cytosol)
   Genes: Rrm1 and (Rrm2b or Rrm2)

63. cytidylate kinase (dCMP) (CYTK2), EC 2.7.4.13, 2.7.4.14, 2.7.4.25
   atp c10h12n5o13p3 + dcmp c9h12n3o7p <=> adp c10h12n5o10p2 + dcdp c9h12n3o10p2  (cytosol)
   Genes: Cmpk1 or Ak9 or Ak7 or Ak8

64. cytidylate kinase (dCMP)(GTP) (CYTK4)
   gtp c10h12n5o14p3 + dcmp c9h12n3o7p <=> gdp c10h12n5o11p2 + dcdp c9h12n3o10p2  (cytosol)
   Genes: Cmpk1 or Ak5 or Ak7 or Ak8

65. nucleoside-diphosphatase (dCDP) (NDP6), EC 3.6.1.12, 3.6.1.6
   h2o + dcdp c9h12n3o10p2 => proton + phosphate + dcmp c9h12n3o7p  (cytosol)
   Genes: Dctpp1

66. 2-deoxynucleoside 5-phosphate N-hydrolase (DNPH3)
   2 h2o + dcmp c9h12n3o7p => d-ribitol 5-phosphate + cytosine  (cytosol)
   Genes: Dnph1

67. nucleoside-diphosphate kinase (ATP:dCDP) (NDPK7), EC 2.7.4.6
   atp c10h12n5o13p3 + dcdp c9h12n3o10p2 <=> adp c10h12n5o10p2 + dctp c9h12n3o13p3  (cytosol)
   Genes: LOC100765627 or Nme7 or Nme3 or Ak9

68. dCTP diphosphatase (DCTPDP)
   h2o + dctp c9h12n3o13p3 => proton + diphosphate + dcmp c9h12n3o7p  (cytosol)
   Genes: Dctpp1

69. UMP kinase (dCTP) (UMPK6)
   ump c9h11n2o9p + dctp c9h12n3o13p3 <=> udp c9h11n2o12p2 + dcdp c9h12n3o10p2  (cytosol)
   Genes: Cmpk1

70. ribonucleoside-diphosphate reductase (UDP) (RNDR4), EC 1.17.4.1
   reduced thioredoxin + udp c9h11n2o12p2 => h2o + oxidized thioredoxin + dudp c9h11n2o11p2  (cytosol)
   Genes: Rrm1 and (Rrm2b or Rrm2)

71. thioredoxin reductase (NADPH) (TRDR), EC 1.6.4.5, 1.8.1.9
   proton + nicotinamide adenine dinucleotide phosphate - reduced + oxidized thioredoxin => nicotinamide adenine dinucleotide phosphate + reduced thioredoxin  (cytosol)
   Genes: Txnrd1 or Txnrd3

72. ribonucleoside-diphosphate reductase (ADP) (RNDR1), EC 1.17.4.1
   adp c10h12n5o10p2 + reduced thioredoxin => h2o + oxidized thioredoxin + dadp c10h12n5o9p2  (cytosol)
   Genes: Rrm1 and (Rrm2b or Rrm2)

73. UMP kinase (UTP) (UMPK3)
   Uridine 5'-triphosphate + ump c9h11n2o9p <=> 2 udp c9h11n2o12p2  (cytosol)
   Genes: Cmpk1

74. UMP kinase (GTP) (UMPK4)
   gtp c10h12n5o14p3 + ump c9h11n2o9p <=> gdp c10h12n5o11p2 + udp c9h11n2o12p2  (cytosol)
   Genes: Cmpk1

75. UMP kinase (dGTP) (UMPK7)
   dgtp c10h12n5o13p3 + ump c9h11n2o9p <=> udp c9h11n2o12p2 + dgdp c10h12n5o10p2  (cytosol)
   Genes: Cmpk1

76. deoxyguanylate kinase (dGMP:ATP) (DGK1), EC 2.7.4.12, 2.7.4.13, 2.7.4.8
   atp c10h12n5o13p3 + dgmp c10h12n5o7p <=> adp c10h12n5o10p2 + dgdp c10h12n5o10p2  (cytosol)
   Genes: Guk1

77. Nucleoside-diphosphate kinase (ATP:dGDP) (NDPK5), EC 2.7.4.6
   atp c10h12n5o13p3 + dgdp c10h12n5o10p2 <=> adp c10h12n5o10p2 + dgtp c10h12n5o13p3  (cytosol)
   Genes: LOC100765627 or Nme7 or Nme3 or Ak9

78. cytidine kinase (GTP) (CYTDK2), EC 2.7.1.213, 2.7.1.48
   gtp c10h12n5o14p3 + cytidine => proton + gdp c10h12n5o11p2 + cmp c9h12n3o8p  (cytosol)
   Genes: Uck1 or Uck2

79. cytidine kinase (ATP), mitochondrial (CYTDK2m), EC 2.7.1.213, 2.7.1.48
   atp c10h12n5o13p3 + cytidine => proton + adp c10h12n5o10p2 + cmp c9h12n3o8p  (mitochondrion)

80. cytidylate kinase (CMP),mitochondrial (CYTK1m), EC 2.7.4.14, 2.7.4.25
   atp c10h12n5o13p3 + cmp c9h12n3o8p <=> adp c10h12n5o10p2 + cdp c9h12n3o11p2  (mitochondrion)
   Genes: Cmpk2

81. nucleoside-diphosphate kinase (ATP:CDP), mitochondrial (NDPK3m), EC 2.7.4.6
   atp c10h12n5o13p3 + cdp c9h12n3o11p2 <=> adp c10h12n5o10p2 + ctp c9h12n3o14p3  (mitochondrion)
   Genes: Nme6 or Nme4 or Nme3

82. cytidylate kinase (CMP,dGTP),nuclear (CYTK10n)
   dgtp c10h12n5o13p3 + cmp c9h12n3o8p <=> cdp c9h12n3o11p2 + dgdp c10h12n5o10p2  (nucleus)
   Genes: Cmpk1

83. cytidylate kinase (CMP),nuclear (CYTK1n), EC 2.7.4.14, 2.7.4.25
   atp c10h12n5o13p3 + cmp c9h12n3o8p <=> adp c10h12n5o10p2 + cdp c9h12n3o11p2  (nucleus)
   Genes: Cmpk1 or Ak9 or Ak7 or Ak8

84. cytidylate kinase (CMP),nuclear (CYTK3n)
   gtp c10h12n5o14p3 + cmp c9h12n3o8p <=> cdp c9h12n3o11p2 + gdp c10h12n5o11p2  (nucleus)
   Genes: Cmpk1 or Ak9 or Ak5 or Ak8

85. cytidylate kinase (dCMP,CTP),nuclear (CYTK5n)
   ctp c9h12n3o14p3 + dcmp c9h12n3o7p <=> cdp c9h12n3o11p2 + dcdp c9h12n3o10p2  (nucleus)
   Genes: Cmpk1

86. cytidylate kinase (CMP,CTP),nuclear (CYTK6n)
   ctp c9h12n3o14p3 + cmp c9h12n3o8p <=> 2 cdp c9h12n3o11p2  (nucleus)
   Genes: Cmpk1

87. cytidylate kinase (CMP,UTP),nuclear (CYTK7n)
   Uridine 5'-triphosphate + cmp c9h12n3o8p <=> cdp c9h12n3o11p2 + udp c9h11n2o12p2  (nucleus)
   Genes: Cmpk1

88. cytidylate kinase (CMP,dATP),nuclear (CYTK8n)
   datp c10h12n5o12p3 + cmp c9h12n3o8p <=> cdp c9h12n3o11p2 + dadp c10h12n5o9p2  (nucleus)
   Genes: Cmpk1

89. cytidylate kinase (CMP,dCTP),nuclear (CYTK9n)
   dctp c9h12n3o13p3 + cmp c9h12n3o8p <=> cdp c9h12n3o11p2 + dcdp c9h12n3o10p2  (nucleus)
   Genes: Cmpk1

90. nucleoside-diphosphate kinase (ATP:CDP),nuclear (NDPK3n), EC 2.7.4.6
   atp c10h12n5o13p3 + cdp c9h12n3o11p2 <=> adp c10h12n5o10p2 + ctp c9h12n3o14p3  (nucleus)
   Genes: LOC100765914 or Ak9

91. UMP kinase (CTP),nuclear (UMPK2n)
   ctp c9h12n3o14p3 + ump c9h11n2o9p <=> cdp c9h12n3o11p2 + udp c9h11n2o12p2  (nucleus)
   Genes: Cmpk1

92. cytidylate kinase (dCMP,CTP),nuclear (CYTK14n)
   Uridine 5'-triphosphate + dcmp c9h12n3o7p <=> dcdp c9h12n3o10p2 + udp c9h11n2o12p2  (nucleus)
   Genes: Cmpk1

93. cytidylate kinase (dCMP,dGTP),nuclear (CYTK11n)
   dgtp c10h12n5o13p3 + dcmp c9h12n3o7p <=> dgdp c10h12n5o10p2 + dcdp c9h12n3o10p2  (nucleus)
   Genes: Cmpk1

94. cytidylate kinase (dCMP,dCTP),nuclear (CYTK12n)
   dctp c9h12n3o13p3 + dcmp c9h12n3o7p <=> 2 dcdp c9h12n3o10p2  (nucleus)
   Genes: Cmpk1

95. cytidylate kinase (dCMP,dATP),nuclear (CYTK13n)
   datp c10h12n5o12p3 + dcmp c9h12n3o7p <=> dcdp c9h12n3o10p2 + dadp c10h12n5o9p2  (nucleus)
   Genes: Cmpk1

96. UMP kinase (dATP),nuclear (UMPK5n)
   datp c10h12n5o12p3 + ump c9h11n2o9p <=> dadp c10h12n5o9p2 + udp c9h11n2o12p2  (nucleus)
   Genes: Cmpk1

97. UMP kinase (UTP),nuclear (UMPK3n)
   ump c9h11n2o9p + Uridine 5'-triphosphate <=> 2 udp c9h11n2o12p2  (nucleus)
   Genes: Cmpk1

98. UMP kinase (GTP),nuclear (UMPK4n)
   gtp c10h12n5o14p3 + ump c9h11n2o9p <=> udp c9h11n2o12p2 + gdp c10h12n5o11p2  (nucleus)
   Genes: Cmpk1

99. UMP kinase (dCTP),nuclear (UMPK6n)
   dctp c9h12n3o13p3 + ump c9h11n2o9p <=> dcdp c9h12n3o10p2 + udp c9h11n2o12p2  (nucleus)
   Genes: Cmpk1

100. cytidylate kinase (dCMP),nuclear (CYTK2n), EC 2.7.4.13, 2.7.4.14, 2.7.4.25
   atp c10h12n5o13p3 + dcmp c9h12n3o7p <=> adp c10h12n5o10p2 + dcdp c9h12n3o10p2  (nucleus)
   Genes: Cmpk1 or Ak9 or Ak7 or Ak8

101. cytidylate kinase (dCMP,GTP),nuclear (CYTK4n)
   gtp c10h12n5o14p3 + dcmp c9h12n3o7p <=> dcdp c9h12n3o10p2 + gdp c10h12n5o11p2  (nucleus)
   Genes: Cmpk1 or Ak5 or Ak8

102. UMP kinase (dGTP),nuclear (UMPK7n)
   dgtp c10h12n5o13p3 + ump c9h11n2o9p <=> dgdp c10h12n5o10p2 + udp c9h11n2o12p2  (nucleus)
   Genes: Cmpk1

103. UMP kinase, nuclear (UMPKn), EC 2.7.4.14, 2.7.4.22, 2.7.4.4
   atp c10h12n5o13p3 + ump c9h11n2o9p <=> adp c10h12n5o10p2 + udp c9h11n2o12p2  (nucleus)
   Genes: Cmpk1

104. Deoxyadenosine deaminase, extracellular (DADAe), EC 3.5.4.4
   proton + h2o + deoxyadenosine => ammonium + deoxyinosine  (extracellular space)
   Genes: Ada

105. deoxycytidine kinase, mitochondrial (DCK1mi)
   atp c10h12n5o13p3 + deoxycytidine => proton + adp c10h12n5o10p2 + dcmp c9h12n3o7p  (mitochondrion)
   Genes: Tk2

106. cytidylate kinase (dCMP),mitochondrial (CYTK2m), EC 2.7.4.13, 2.7.4.14, 2.7.4.25
   atp c10h12n5o13p3 + dcmp c9h12n3o7p <=> adp c10h12n5o10p2 + dcdp c9h12n3o10p2  (mitochondrion)
   Genes: Cmpk2

107. nucleoside-diphosphate kinase (ATP:dCDP), mitochondrial (NDPK7m), EC 2.7.4.6
   atp c10h12n5o13p3 + dcdp c9h12n3o10p2 <=> adp c10h12n5o10p2 + dctp c9h12n3o13p3  (mitochondrion)
   Genes: Nme6 or Nme4 or Nme3

108. dCTP diphosphatase, mitochondrial (DCTPDPm), EC 3.6.1.12, 3.6.1.65, 3.6.1.9
   h2o + dctp c9h12n3o13p3 => proton + diphosphate + dcmp c9h12n3o7p  (mitochondrion)
   Genes: Dctpp1

109. dCTP diphosphatase, nuclear (DCTPDPn), EC 3.6.1.12, 3.6.1.65, 3.6.1.9
   dctp c9h12n3o13p3 + h2o => proton + diphosphate + dcmp c9h12n3o7p  (nucleus)
   Genes: Dctpp1

110. deoxyguanosine kinase (DGNSKm), EC 2.7.1.113, 2.7.1.145, 2.7.1.74
   atp c10h12n5o13p3 + deoxyguanosine => proton + adp c10h12n5o10p2 + dgmp c10h12n5o7p  (mitochondrion)
   Genes: Dguok

111. deoxyguanylate kinase (dGMP:dATP) (mitochondrial) (DGK2m)
   datp c10h12n5o12p3 + dgmp c10h12n5o7p <=> dadp c10h12n5o9p2 + dgdp c10h12n5o10p2  (mitochondrion)

112. nucleoside-diphosphate kinase (ATP:dADP), mitochondrial (NDPK8m), EC 2.7.4.6
   atp c10h12n5o13p3 + dadp c10h12n5o9p2 <=> adp c10h12n5o10p2 + datp c10h12n5o12p3  (mitochondrion)
   Genes: Nme6 or Nme4 or Nme3

113. nucleoside-diphosphate kinase (ATP:dGDP), mitochondrial (NDPK5m), EC 2.7.4.6
   atp c10h12n5o13p3 + dgdp c10h12n5o10p2 <=> adp c10h12n5o10p2 + dgtp c10h12n5o13p3  (mitochondrion)
   Genes: Nme6 or Nme4 or Nme3

114. dTTP diphosphatase, nuclear (DTTPDPn), EC 3.6.1.19, 3.6.1.9
   dttp c10h13n2o14p3 + h2o => proton + diphosphate + DTMP  (nucleus)
   Genes: Dctpp1

115. deoxyuridine kinase (ATP:Deoxyuridine) (DURIK1), EC 2.7.1.145, 2.7.1.21
   atp c10h12n5o13p3 + deoxyuridine => proton + adp c10h12n5o10p2 + dump c9h11n2o8p  (cytosol)
   Genes: Tk1 or Tk2

116. guanosine kinase (mitochondrial) (GSNKm), EC 2.7.1.73
   atp c10h12n5o13p3 + guanosine => proton + adp c10h12n5o10p2 + gmp(3-)  (mitochondrion)

117. guanylate kinase (GMP:ATP), mitochondrial (GK1m), EC 2.7.4.8
   atp c10h12n5o13p3 + gmp(3-) <=> adp c10h12n5o10p2 + gdp c10h12n5o11p2  (mitochondrion)
   Genes: Guk1

118. guanylate cyclase (GUACYC), EC 4.6.1.1, 4.6.1.2
   gtp c10h12n5o14p3 => diphosphate + 3',5'-cyclic gmp  (cytosol)
   Genes: LOC100750501 or Npr1 or Gucy2d or LOC100755503 or Gucy2c or Npr2 or Npr3 or ((Gucy1a2 or Gucy1a1) and (Gucy1b1 or LOC100752832))

119. Nucleoside-Triphosphate Diphosphatase (HMR_3966)
   h2o + atp c10h12n5o13p3 => proton + amp c10h12n5o7p + diphosphate  (mitochondrion)
   Genes: Itpa

120. Exodeoxyribonuclease Iii (HMR_7163)
   h2o + DNA => 0.2 dgmp c10h12n5o7p + 0.3 dtmp c10h13n2o8p + 0.3 damp c10h12n5o6p + 0.2 dcmp c9h12n3o7p  (cytosol)
   Genes: Rad1 or Rad9a or Trex2 or Trex1

121. 2-deoxynucleoside 5-phosphate N-hydrolase (DNPH1)
   2 h2o + dgmp c10h12n5o7p => d-ribitol 5-phosphate + guanine  (cytosol)
   Genes: Dnph1

122. 5'-nucleotidase (dGMP) (NTD8), EC 3.1.3.5, 3.1.3.89
   h2o + dgmp c10h12n5o7p => phosphate + deoxyguanosine  (cytosol)
   Genes: Nt5c2 or Nt5c or Nt5c1b or Nt5c1a or Nt5c3a or Nt5e

123. deoxyguanosine kinase (r0456)
   atp c10h12n5o13p3 + deoxyguanosine => proton + adp c10h12n5o10p2 + dgmp c10h12n5o7p  (cytosol)
   Genes: Dguok

124. Inosine diphosphate phosphatase - EC 3.6.1.64 (InoDiPh)
   h2o + didp; 2'-deoxyinosine-5'-diphosphate(3-) <=> proton + phosphate + dimp c10h12n4o7p  (cytosol)
   Genes: Nudt16 or LOC100769259

125. insosine kinase, mitochondrial (INSKm), EC 2.7.1.73
   atp c10h12n5o13p3 + inosine => proton + adp c10h12n5o10p2 + IMP  (mitochondrion)

126. nucleoside-diphosphatase (IDP), extracellular (NDP10ex), EC 3.6.1.5, 3.6.1.6, 3.6.1.64
   h2o + idp c10h11n4o11p2 => proton + phosphate + imp c10h11n4o8p  (extracellular space)
   Genes: Cant1 or Entpd1 or Entpd8 or Entpd3

127. nucleoside-diphosphatase (GDP), extracellular (NDP3ex), EC 3.6.1.42, 3.6.1.5, 3.6.1.6
   h2o + gdp c10h12n5o11p2 => proton + phosphate + gmp c10h12n5o8p  (extracellular space)
   Genes: Cant1 or Entpd1 or Entpd8 or Entpd3

128. 5'-nucleotidase (GMP), extracellular (NTD9e), EC 3.1.3.5
   h2o + gmp c10h12n5o8p => phosphate + guanosine  (extracellular space)
   Genes: Nt5e or Nt5c

129. nucleoside-diphosphatase (GDP), Golgi apparatus (NDP3g), EC 3.6.1.42, 3.6.1.5, 3.6.1.6
   gdp c10h12n5o11p2 + h2o => proton + gmp c10h12n5o8p + phosphate  (Golgi apparatus)
   Genes: Entpd4

130. nucleoside-diphosphatase (UDP), endoplasmic reticulum (NDP7er), EC 3.1.3.2, 3.6.1.5, 3.6.1.6
   h2o + udp c9h11n2o12p2 => proton + phosphate + ump c9h11n2o9p  (endoplasmic reticulum)
   Genes: Entpd4 or Cant1 or Entpd5

131. nucleoside-diphosphatase (UDP), Golgi apparatus (NDP7g), EC 3.1.3.2, 3.6.1.5, 3.6.1.6
   udp c9h11n2o12p2 + h2o => proton + phosphate + ump c9h11n2o9p  (Golgi apparatus)
   Genes: Entpd4

132. nucleoside-diphosphatase (UTP), extracellular (NDP8ex), EC 3.1.3.2, 3.6.1.15, 3.6.1.39
   h2o + Uridine 5'-triphosphate => proton + phosphate + udp c9h11n2o12p2  (extracellular space)
   Genes: Cant1 or Entpd1 or Entpd8 or Entpd3

133. nucleoside-diphosphatase (UDP), extracellular (NDP7ex), EC 3.1.3.2, 3.6.1.5, 3.6.1.6
   h2o + udp c9h11n2o12p2 => proton + phosphate + ump c9h11n2o9p  (extracellular space)
   Genes: Cant1 or Entpd1 or Entpd8 or Entpd3

134. nucleoside-diphosphate kinase (ATP:GDP) (NDPK1), EC 2.7.4.6
   atp c10h12n5o13p3 + gdp c10h12n5o11p2 <=> adp c10h12n5o10p2 + gtp c10h12n5o14p3  (cytosol)
   Genes: LOC100765627 or Nme7 or Nme3 or Ak9

135. nucleoside-diphosphate kinase (ATP:dIDP) (NDPK10), EC 2.7.4.6
   atp c10h12n5o13p3 + didp; 2'-deoxyinosine-5'-diphosphate(3-) <=> adp c10h12n5o10p2 + ditp(4-)  (cytosol)
   Genes: LOC100765627 or Nme7 or Nme3 or Ak9

136. Nucleoside triphosphate pyrophosphorylase (ditp) (NTPP10), EC 3.6.1.-, 3.6.1.66
   h2o + ditp(4-) => proton + diphosphate + dimp c10h12n4o7p  (cytosol)
   Genes: Itpa

137. nucleoside-diphosphate kinase (ATP:dIDP), mitochondrial (NDPK10m), EC 2.7.4.6
   atp c10h12n5o13p3 + didp; 2'-deoxyinosine-5'-diphosphate(3-) <=> adp c10h12n5o10p2 + ditp(4-)  (mitochondrion)
   Genes: Nme6 or Nme4 or Nme3

138. nucleoside-diphosphate kinase (ATP:GDP), mitochondrial (NDPK1m), EC 2.7.4.6
   atp c10h12n5o13p3 + gdp c10h12n5o11p2 <=> adp c10h12n5o10p2 + gtp c10h12n5o14p3  (mitochondrion)
   Genes: Nme6 or Nme4 or Nme3

139. nucleoside-diphosphate kinase (ATP:UDP), mitochondrial (NDPK2m), EC 2.7.4.6
   atp c10h12n5o13p3 + UDP <=> adp c10h12n5o10p2 + Uridine 5'-triphosphate  (mitochondrion)
   Genes: Nme6 or Nme4 or Nme3

140. nucleoside-diphosphate kinase (ATP:dTDP), mitochondrial (NDPK4m), EC 2.7.4.6
   atp c10h12n5o13p3 + dtdp c10h13n2o11p2 <=> adp c10h12n5o10p2 + dttp c10h13n2o14p3  (mitochondrion)
   Genes: Nme6 or Nme4 or Nme3

141. dTTP diphosphatase, mitochondrial (DTTPDPm), EC 3.6.1.19, 3.6.1.9
   h2o + dttp c10h13n2o14p3 => proton + diphosphate + dtmp c10h13n2o8p  (mitochondrion)
   Genes: Dctpp1

142. nucleoside-diphosphate kinase (ATP:dUDP), nuclear (NDPK6n), EC 2.7.4.6
   atp c10h12n5o13p3 + dudp c9h11n2o11p2 <=> adp c10h12n5o10p2 + dutp c9h11n2o14p3  (nucleus)
   Genes: LOC100765914 or Ak9

143. dUTP diphosphatase, nuclear (DUTPDPn), EC 3.6.1.-, 3.6.1.23, 3.6.1.9
   h2o + dutp c9h11n2o14p3 => proton + diphosphate + dump c9h11n2o8p  (nucleus)
   Genes: Dut

144. nucleoside-diphosphate kinase (ATP:IDP), mitochondrial (NDPK9m), EC 2.7.4.6
   atp c10h12n5o13p3 + idp(3-) <=> adp c10h12n5o10p2 + itp(3-)  (mitochondrion)
   Genes: Nme6 or Nme4 or Nme3

145. 5'-nucleotidase (UMP), mitochondrial (NTD2m), EC 3.1.3.5
   h2o + ump(2-) => phosphate + uridine  (mitochondrion)
   Genes: Nt5m

146. 5'-nucleotidase (CMP), extracellular (NTD4e), EC 3.1.3.5, 3.1.3.91
   h2o + cmp c9h12n3o8p => cytidine + phosphate  (extracellular space)
   Genes: Nt5e or Nt5c

147. 5'-nucleotidase (AMP) (NTD7), EC 3.1.3.5
   amp c10h12n5o7p + h2o => phosphate + adenosine  (cytosol)
   Genes: Nt5c2 or Nt5c1b or Nt5c or Nt5c1a or Nt5c3a

148. adenosine kinase (ADNK1), EC 2.7.1.20, 2.7.1.74
   atp c10h12n5o13p3 + adenosine => amp c10h12n5o7p + proton + adp c10h12n5o10p2  (cytosol)
   Genes: Adk

149. 5'-nucleotidase (AMP), extracellular (NTD7e), EC 3.1.3.5
   h2o + amp c10h12n5o7p => adenosine + phosphate  (extracellular space)
   Genes: Nt5e or Nt5c

150. nucleoside-triphosphatase (GTP) (NTP3e), EC 3.6.1.15, 3.6.1.5, 3.6.5.1
   h2o + gtp c10h12n5o14p3 => proton + phosphate + gdp c10h12n5o11p2  (extracellular space)
   Genes: Cant1 or Entpd1 or Entpd8 or Entpd3 or Ntpcr

151. hypoxanthine dehydrogenase (r0394)
   h2o + nicotinamide adenine dinucleotide + hypoxanthine => proton + nicotinamide adenine dinucleotide - reduced + xanthine  (cytosol)
   Genes: Xdh

152. sulfate adenylyltransferase (SADT), EC 2.7.7.4
   atp c10h12n5o13p3 + proton + sulfate => diphosphate + adenosine 5'-phosphosulfate  (cytosol)
   Genes: Papss2 or LOC100762413

153. adenylyl-sulfate kinase (ADSK), EC 2.7.1.25
   atp c10h12n5o13p3 + adenosine 5'-phosphosulfate => proton + adp c10h12n5o10p2 + 3'-phosphoadenosine 5'-phosphosulfate; (2r,3s,4r,5r)-5-(6-amino-9h-purin-9-yl)-4-hydroxy-2-({[(sulfonatooxy)phosphinato]oxy}methyl)oxolan-3-yl phosphate  (cytosol)
   Genes: Papss2 or LOC100762413

154. 3',5'-bisphosphate nucleotidase (paps) (BPNT2), EC 3.1.3.7
   h2o + 3'-phosphoadenosine 5'-phosphosulfate; (2r,3s,4r,5r)-5-(6-amino-9h-purin-9-yl)-4-hydroxy-2-({[(sulfonatooxy)phosphinato]oxy}methyl)oxolan-3-yl phosphate => phosphate + adenosine 5'-phosphosulfate  (cytosol)
   Genes: Bpnt1

155. sulfate adenylyltransferase, nuclear (SADTn), EC 2.7.7.4
   proton + atp c10h12n5o13p3 + sulfate => diphosphate + 5'-adenylyl sulfate(2-)  (nucleus)
   Genes: LOC100762413 or Papss2

156. adenylyl-sulfate kinase, nuclear (ADSKn), EC 2.7.1.25
   atp c10h12n5o13p3 + 5'-adenylyl sulfate(2-) => proton + adp c10h12n5o10p2 + 3'-phosphoadenosine 5'-phosphosulfate; (2r,3s,4r,5r)-5-(6-amino-9h-purin-9-yl)-4-hydroxy-2-({[(sulfonatooxy)phosphinato]oxy}methyl)oxolan-3-yl phosphate  (nucleus)
   Genes: LOC100762413 or Papss2

157. thymidine kinase (ATP:thymidine) (TMDK1m), EC 2.7.1.145, 2.7.1.21
   atp c10h12n5o13p3 + thymidine c10h14n2o5 => proton + adp c10h12n5o10p2 + dtmp c10h13n2o8p  (mitochondrion)
   Genes: Tk2

158. UDP-D-glucuronate decarboxylase, Golgi apparatus (UDPGLDCg), EC 4.1.1.35
   proton + udp-d-glucuronate => udp-d-xylose + co2  (Golgi apparatus)
   Genes: Uxs1

159. UMP Kinase, mitochondrial (UMPKm), EC 2.7.4.14, 2.7.4.22, 2.7.4.4
   atp c10h12n5o13p3 + ump(2-) <=> adp c10h12n5o10p2 + UDP  (mitochondrion)
   Genes: Cmpk2

160. dUTP diphosphatase (DUTPDPm), EC 3.6.1.-, 3.6.1.23, 3.6.1.9
   h2o + dutp c9h11n2o14p3 => proton + diphosphate + dump c9h11n2o8p  (mitochondrion)
   Genes: Dut or Itpa

161. uridylate kinase (dUMP), mitochondrial (URIDK2m), EC 2.7.4.13, 2.7.4.4, 2.7.4.9
   atp c10h12n5o13p3 + dump c9h11n2o8p <=> adp c10h12n5o10p2 + dudp c9h11n2o11p2  (mitochondrion)
   Genes: Cmpk2 or Dtymk

162. nucleoside-diphosphate kinase (ATP:dUDP), mitochondrial (NDPK6m), EC 2.7.4.6
   atp c10h12n5o13p3 + dudp c9h11n2o11p2 <=> adp c10h12n5o10p2 + dutp c9h11n2o14p3  (mitochondrion)
   Genes: Nme6 or Nme4 or Nme3

163. nucleoside-diphosphate kinase (ATP:IDP) (NDPK9), EC 2.7.4.6
   atp c10h12n5o13p3 + idp c10h11n4o11p2 <=> adp c10h12n5o10p2 + itp c10h11n4o14p3  (cytosol)
   Genes: LOC100765627 or Nme7 or Nme3 or Ak9

164. uridine kinase (ITP:Uridine) (URIK3), EC 2.7.1.48
   itp c10h11n4o14p3 + uridine => proton + idp c10h11n4o11p2 + ump c9h11n2o9p  (cytosol)
   Genes: Uck1 or Uck2